16bestgem Ectocarpus sp6 SP: ergosterol biosynthesis II
Organism: Ectocarpus
3 reactions and 5 genes.

1. RXN-13883
   fungisterol + 2 a ferrocytochrome b5 + dioxygen + 2 H+ -> ergosta-5,7-dienol + 2 a ferricytochrome b5 + 2 H2O  (cytosol)
   Genes: (Ecto_sp6_S_contig68_15681_1) or (Ecto_sp6_S_contig49_13073_1)

2. RXN-20445
   3 dioxygen + 4α, 14α-dimethyl ergosta-8,25(27)-dienol + 3 a reduced [NADPH-hemoprotein reductase] -> 4α-methyl ergosta-8,14,25(27)-trienol + formate + 3 an oxidized [NADPH-hemoprotein reductase] + 4 H2O + H+  (cytosol)
   Genes: Ecto_sp6_S_contig41_12005_1

3. RXN-20446
   4α-methyl ergosta-8,14,25(27)-trienol + NADPH + H+ -> 4α-methyl ergosta-8,25(27)-dienol + NADP+  (cytosol)
   Genes: (Ecto_sp6_S_contig68_15728_1) or (Ecto_sp6_S_contig27_8155_1)

Genes: Ecto_sp6_S_contig68_15681_1, Ecto_sp6_S_contig49_13073_1, Ecto_sp6_S_contig41_12005_1, Ecto_sp6_S_contig68_15728_1, Ecto_sp6_S_contig27_8155_1